One subsystem of SRR9220699.asm1 (Gibbons-Lab/2021_microbiome_course_data), a genome-scale metabolic model of an organism or community that the file does not name: 206 reactions and 142 genes (part 2 of 2).
The model file names no subsystems; reactions are grouped by the subsystem or pathway that their identifiers have in BiGG, VMH, KEGG or MetaCyc, so a group may be only a fragment of its pathway.

110. Maltohexaose transport via ABC system (periplasm)
   ATP [cytosol] + H2O [cytosol] + Maltohexaose [periplasm] → ADP [cytosol] + H+ [cytosol] + Maltohexaose [cytosol] + Phosphate [cytosol]
   Genes: (k141_106_32 and k141_81_15) or (k141_106_32 and k141_58_119 and k141_81_15)
   MetaNetX MNXR101353

111. Maltose transport via ABC system (periplasm), EC 3.6.3.19
   ATP [cytosol] + H2O [cytosol] + Maltose [periplasm] → ADP [cytosol] + H+ [cytosol] + Maltose [cytosol] + Phosphate [cytosol]
   Genes: (k141_106_32 and k141_81_15) or (k141_106_32 and k141_58_119 and k141_81_15)
   Rhea 22132, 22133; MetaNetX MNXR101362

112. Maltose transport via PEP:Pyr PTS (periplasm)
   Maltose [periplasm] + Phosphoenolpyruvate [cytosol] → Maltose 6'-phosphate [cytosol] + Pyruvate [cytosol]
   Genes: k141_61_127 or (k141_61_126 and k141_61_127) or (k141_18_9 and k141_61_126 and k141_61_127)
   MetaNetX MNXR101363

113. Malate transport via proton symport (2 H) (periplasm)
   2 H+ [periplasm] + L-Malate [periplasm] → 2 H+ [cytosol] + L-Malate [cytosol]
   Genes: k141_66_163
   Rhea 29339, 29340; MetaNetX MNXR101370

114. 2-O-alpha-mannosyl-D-glycerate transport via PEP:Pyr PTS (periplasm)
   2(alpha-D-Mannosyl)-D-glycerate [periplasm] + Phosphoenolpyruvate [cytosol] → 2(alpha-D-Mannosyl-6-phosphate)-D-glycerate [cytosol] + Pyruvate [cytosol]
   Genes: k141_61_126 and k141_61_127 and k141_66_111
   MetaNetX MNXR101394

115. D-mannose transport via PEP:Pyr PTS (periplasm)
   D-Mannose [periplasm] + Phosphoenolpyruvate [cytosol] → D-Mannose 6-phosphate [cytosol] + Pyruvate [cytosol]
   Genes: (k141_61_127 and k141_61_240 and k141_61_241 and k141_61_242) or (k141_61_126 and k141_61_127 and k141_61_240 and k141_61_241 and k141_61_242)
   MetaNetX MNXR101401

116. Methanol reversible transport via diffusion (periplasm)
   Methanol [periplasm] ⇌ Methanol [cytosol]
   Genes: none (spontaneous)
   Rhea 34871, 34872; MetaNetX MNXR101464

117. Mannitol transport via PEP:Pyr PTS (periplasm)
   D-Mannitol [periplasm] + Phosphoenolpyruvate [cytosol] → D-Mannitol 1-phosphate [cytosol] + Pyruvate [cytosol]
   Genes: (k141_102_9 and k141_61_127) or (k141_102_9 and k141_61_126 and k141_61_127) or (k141_38_58 and k141_38_59 and k141_38_60 and k141_61_126 and k141_61_127)
   MetaNetX MNXR101677

118. Manganese (Mn+2) transport in via proton symport (periplasm)
   H+ [periplasm] + Manganese [periplasm] → H+ [cytosol] + Manganese [cytosol]
   Genes: k141_65_30 or (k141_106_113 and k141_106_114 and k141_51_117)
   Rhea 29007, 29008; MetaNetX MNXR101681

119. Nicotinic acid transport via proton symport  periplasm
   H+ [periplasm] + Nicotinate [periplasm] → H+ [cytosol] + Nicotinate [cytosol]
   MetaNetX MNXR101858

120. Nitrate transport via ABC system (periplasm), EC 3.6.3.26
   ATP [cytosol] + H2O [cytosol] + Nitrate [periplasm] → ADP [cytosol] + H+ [cytosol] + Nitrate [cytosol] + Phosphate [cytosol]
   Genes: k141_58_32 or (k141_74_62 and k141_84_75) or (k141_77_66 and k141_84_75)
   Rhea 13181, 13182; MetaNetX MNXR101991

121. Phosphatidate transport via ABC system (n-C12:0, periplasm)
   ATP [cytosol] + H2O [cytosol] + 1,2-didodecanoyl-sn-glycerol 3-phosphate [cytosol] → ADP [cytosol] + H+ [cytosol] + 1,2-didodecanoyl-sn-glycerol 3-phosphate [periplasm] + Phosphate [cytosol]
   Genes: k141_106_27 or k141_58_134 or k141_65_27 or k141_66_142
   MetaNetX MNXR102304

122. Phosphatidate transport via ABC system (n-C14:0, periplasm)
   ATP [cytosol] + H2O [cytosol] + 1,2-ditetradecanoyl-sn-glycerol 3-phosphate [cytosol] → ADP [cytosol] + H+ [cytosol] + 1,2-ditetradecanoyl-sn-glycerol 3-phosphate [periplasm] + Phosphate [cytosol]
   Genes: k141_58_134 or k141_65_27 or k141_66_142
   MetaNetX MNXR102305

123. Phosphatidate transport via ABC system (n-C14:1, periplasm)
   ATP [cytosol] + H2O [cytosol] + 1,2-ditetradec-7-enoyl-sn-glycerol 3-phosphate [cytosol] → ADP [cytosol] + H+ [cytosol] + 1,2-ditetradec-7-enoyl-sn-glycerol 3-phosphate [periplasm] + Phosphate [cytosol]
   Genes: k141_58_134 or k141_65_27 or k141_66_142
   MetaNetX MNXR102306

124. Phosphatidate transport via ABC system (n-C16:0, periplasm)
   ATP [cytosol] + H2O [cytosol] + 1,2-dihexadecanoyl-sn-glycerol 3-phosphate [cytosol] → ADP [cytosol] + H+ [cytosol] + 1,2-dihexadecanoyl-sn-glycerol 3-phosphate [periplasm] + Phosphate [cytosol]
   Genes: k141_106_27 or k141_58_134 or k141_65_27 or k141_66_142
   MetaNetX MNXR102307

125. Phosphatidate transport via ABC system (n-C16:1, periplasm)
   ATP [cytosol] + H2O [cytosol] + 1,2-dihexadec-9-enoyl-sn-glycerol 3-phosphate [cytosol] → ADP [cytosol] + H+ [cytosol] + 1,2-dihexadec-9-enoyl-sn-glycerol 3-phosphate [periplasm] + Phosphate [cytosol]
   Genes: k141_106_27 or k141_58_134 or k141_65_27 or k141_66_142
   MetaNetX MNXR102308

126. Phosphatidate transport via ABC system (n-C18:0, periplasm)
   ATP [cytosol] + H2O [cytosol] + 1,2-dioctadecanoyl-sn-glycerol 3-phosphate [cytosol] → ADP [cytosol] + H+ [cytosol] + 1,2-dioctadecanoyl-sn-glycerol 3-phosphate [periplasm] + Phosphate [cytosol]
   Genes: k141_106_27 or k141_58_134 or k141_65_27 or k141_66_142
   MetaNetX MNXR102309

127. Phosphatidate transport via ABC system (n-C18:1, periplasm)
   ATP [cytosol] + H2O [cytosol] + 1,2-dioctadec-11-enoyl-sn-glycerol 3-phosphate [cytosol] → ADP [cytosol] + H+ [cytosol] + 1,2-dioctadec-11-enoyl-sn-glycerol 3-phosphate [periplasm] + Phosphate [cytosol]
   Genes: k141_106_27 or k141_58_134 or k141_65_27 or k141_66_142
   MetaNetX MNXR102310

128. Phosphatidylethanolamine transport via ABC system (n-C12:0, periplasm)
   ATP [cytosol] + H2O [cytosol] + Phosphatidylethanolamine (didodecanoyl, n-C12:0) [cytosol] → ADP [cytosol] + H+ [cytosol] + Phosphatidylethanolamine (didodecanoyl, n-C12:0) [periplasm] + Phosphate [cytosol]
   Genes: k141_106_27 or k141_58_134 or k141_65_27 or k141_66_142
   MetaNetX MNXR102441

129. Phosphatidylethanolamine transport via ABC system (n-C14:1, periplasm)
   ATP [cytosol] + H2O [cytosol] + Phosphatidylethanolamine (ditetradec-7-enoyl, n-C14:1) [cytosol] → ADP [cytosol] + H+ [cytosol] + Phosphatidylethanolamine (ditetradec-7-enoyl, n-C14:1) [periplasm] + Phosphate [cytosol]
   Genes: k141_106_27 or k141_58_134 or k141_65_27 or k141_66_142
   MetaNetX MNXR102443

130. Phosphatidylethanolamine transport via ABC system (n-C16:1, periplasm)
   ATP [cytosol] + H2O [cytosol] + Phosphatidylethanolamine (dihexadec-9enoyl, n-C16:1) [cytosol] → ADP [cytosol] + H+ [cytosol] + Phosphatidylethanolamine (dihexadec-9enoyl, n-C16:1) [periplasm] + Phosphate [cytosol]
   Genes: k141_106_27 or k141_58_134 or k141_65_27 or k141_66_142
   MetaNetX MNXR102445

131. Phosphatidylglycerol transport via ABC system (n-C12:0, periplasm)
   ATP [cytosol] + H2O [cytosol] + Phosphatidylglycerol (didodecanoyl, n-C12:0) [cytosol] → ADP [cytosol] + H+ [cytosol] + Phosphatidylglycerol (didodecanoyl, n-C12:0) [periplasm] + Phosphate [cytosol]
   Genes: k141_106_27 or k141_58_134 or k141_65_27 or k141_66_142
   MetaNetX MNXR102516

132. Phosphatidylglycerol transport via ABC system (n-C14:0, periplasm)
   ATP [cytosol] + H2O [cytosol] + Phosphatidylglycerol (ditetradecanoyl, n-C14:0) [cytosol] → ADP [cytosol] + H+ [cytosol] + Phosphatidylglycerol (ditetradecanoyl, n-C14:0) [periplasm] + Phosphate [cytosol]
   Genes: k141_106_27 or k141_58_134 or k141_65_27 or k141_66_142
   MetaNetX MNXR102517

133. Phosphatidylglycerol transport via ABC system (n-C14:1, periplasm)
   ATP [cytosol] + H2O [cytosol] + Phosphatidylglycerol (ditetradec-7-enoyl, n-C14:1) [cytosol] → ADP [cytosol] + H+ [cytosol] + Phosphatidylglycerol (ditetradec-7-enoyl, n-C14:1) [periplasm] + Phosphate [cytosol]
   Genes: k141_106_27 or k141_58_134 or k141_65_27 or k141_66_142
   MetaNetX MNXR102518

134. Phosphatidylglycerol transport via ABC system (n-C16:0, periplasm)
   ATP [cytosol] + H2O [cytosol] + Phosphatidylglycerol (dihexadecanoyl, n-C16:0) [cytosol] → ADP [cytosol] + H+ [cytosol] + Phosphatidylglycerol (dihexadecanoyl, n-C16:0) [periplasm] + Phosphate [cytosol]
   Genes: k141_106_27 or k141_58_134 or k141_65_27 or k141_66_142
   MetaNetX MNXR102519

135. Phosphatidylglycerol transport via ABC system (n-C16:1, periplasm)
   ATP [cytosol] + H2O [cytosol] + Phosphatidylglycerol (dihexadec-9-enoyl, n-C16:1) [cytosol] → ADP [cytosol] + H+ [cytosol] + Phosphatidylglycerol (dihexadec-9-enoyl, n-C16:1) [periplasm] + Phosphate [cytosol]
   Genes: k141_106_27 or k141_58_134 or k141_65_27 or k141_66_142
   MetaNetX MNXR102520

136. Phosphatidylglycerol transport via ABC system (n-C18:0, periplasm)
   ATP [cytosol] + H2O [cytosol] + Phosphatidylglycerol (dioctadecanoyl, n-C18:0) [cytosol] → ADP [cytosol] + H+ [cytosol] + Phosphatidylglycerol (dioctadecanoyl, n-C18:0) [periplasm] + Phosphate [cytosol]
   Genes: k141_106_27 or k141_58_134 or k141_65_27 or k141_66_142
   MetaNetX MNXR102521

137. Phosphatidylglycerol transport via ABC system (n-C18:1, periplasm)
   ATP [cytosol] + H2O [cytosol] + Phosphatidylglycerol (dioctadec-11-enoyl, n-C18:1) [cytosol] → ADP [cytosol] + H+ [cytosol] + Phosphatidylglycerol (dioctadec-11-enoyl, n-C18:1) [periplasm] + Phosphate [cytosol]
   Genes: k141_106_27 or k141_58_134 or k141_65_27 or k141_66_142
   MetaNetX MNXR102524

138. Phosphatidylglycerophosphate transport via ABC system (n-C12:0, periplasm)
   ATP [cytosol] + H2O [cytosol] + Phosphatidylglycerophosphate (didodecanoyl, n-C12:0) [cytosol] → ADP [cytosol] + H+ [cytosol] + Phosphatidylglycerophosphate (didodecanoyl, n-C12:0) [periplasm] + Phosphate [cytosol]
   Genes: k141_106_27 or k141_58_134 or k141_65_27 or k141_66_142
   MetaNetX MNXR102550

139. Phosphatidylglycerophosphate transport via ABC system (n-C14:0, periplasm)
   ATP [cytosol] + H2O [cytosol] + Phosphatidylglycerophosphate (ditetradecanoyl, n-C14:0) [cytosol] → ADP [cytosol] + H+ [cytosol] + Phosphatidylglycerophosphate (ditetradecanoyl, n-C14:0) [periplasm] + Phosphate [cytosol]
   Genes: k141_106_27 or k141_58_134 or k141_65_27 or k141_66_142
   MetaNetX MNXR102551

140. Phosphatidylglycerophosphate transport via ABC system (n-C14:1, periplasm)
   ATP [cytosol] + H2O [cytosol] + Phosphatidylglycerophosphate (ditetradec-7-enoyl, n-C14:1) [cytosol] → ADP [cytosol] + H+ [cytosol] + Phosphatidylglycerophosphate (ditetradec-7-enoyl, n-C14:1) [periplasm] + Phosphate [cytosol]
   Genes: k141_106_27 or k141_58_134 or k141_65_27 or k141_66_142
   MetaNetX MNXR102552

141. Phosphatidylglycerophosphate transport via ABC system (n-C16:0, periplasm)
   ATP [cytosol] + H2O [cytosol] + Phosphatidylglycerophosphate (dihexadecanoyl, n-C16:0) [cytosol] → ADP [cytosol] + H+ [cytosol] + Phosphatidylglycerophosphate (dihexadecanoyl, n-C16:0) [periplasm] + Phosphate [cytosol]
   Genes: k141_106_27 or k141_58_134 or k141_65_27 or k141_66_142
   MetaNetX MNXR102553

142. Phosphatidylglycerophosphate transport via ABC system (n-C16:1, periplasm)
   ATP [cytosol] + H2O [cytosol] + Phosphatidylglycerophosphate (dihexadec-9-enoyl, n-C16:1) [cytosol] → ADP [cytosol] + H+ [cytosol] + Phosphatidylglycerophosphate (dihexadec-9-enoyl, n-C16:1) [periplasm] + Phosphate [cytosol]
   Genes: k141_106_27 or k141_58_134 or k141_65_27 or k141_66_142
   MetaNetX MNXR102554

143. Phosphatidylglycerophosphate transport via ABC system (n-C18:0, periplasm)
   ATP [cytosol] + H2O [cytosol] + Phosphatidylglycerophosphate (dioctadecanoyl, n-C18:0) [cytosol] → ADP [cytosol] + H+ [cytosol] + Phosphatidylglycerophosphate (dioctadecanoyl, n-C18:0) [periplasm] + Phosphate [cytosol]
   Genes: k141_106_27 or k141_58_134 or k141_65_27 or k141_66_142
   MetaNetX MNXR102555

144. Phosphatidylglycerophosphate transport via ABC system (n-C18:1, periplasm)
   ATP [cytosol] + H2O [cytosol] + Phosphatidylglycerophosphate (dioctadec-11-enoyl, n-C18:1) [cytosol] → ADP [cytosol] + H+ [cytosol] + Phosphatidylglycerophosphate (dioctadec-11-enoyl, n-C18:1) [periplasm] + Phosphate [cytosol]
   Genes: k141_106_27 or k141_58_134 or k141_65_27 or k141_66_142
   MetaNetX MNXR102558

145. L-phenylalanine reversible transport via proton symport (periplasm)
   H+ [periplasm] + L-Phenylalanine [periplasm] → H+ [cytosol] + L-Phenylalanine [cytosol]
   Genes: k141_106_116 or k141_54_74
   Rhea 28923, 28924; MetaNetX MNXR102635

146. Pantothenate sodium symporter (periplasm)
   Sodium [periplasm] + (R)-Pantothenate [periplasm] → Sodium [cytosol] + (R)-Pantothenate [cytosol]
   Rhea 29927, 29928; MetaNetX MNXR103054

147. L-proline transport via ABC system (periplasm)
   ATP [cytosol] + H2O [cytosol] + L-Proline [periplasm] → ADP [cytosol] + H+ [cytosol] + Phosphate [cytosol] + L-Proline [cytosol]
   Genes: k141_58_81 or k141_74_19 or (k141_106_59 and k141_66_85) or (k141_112_49 and k141_112_50) or (k141_58_81 and k141_58_82)
   Rhea 29815, 29816; MetaNetX MNXR103210

148. L-proline reversible transport via proton symport (periplasm)
   H+ [periplasm] + L-Proline [periplasm] → H+ [cytosol] + L-Proline [cytosol]
   Genes: k141_106_116 or k141_54_34
   Rhea 28963, 28964; MetaNetX MNXR103211

149. Putrescine transport via ABC system (periplasm), EC 3.6.3.31
   ATP [cytosol] + H2O [cytosol] + Putrescine [periplasm] → ADP [cytosol] + H+ [cytosol] + Phosphate [cytosol] + Putrescine [cytosol]
   Genes: k141_58_39 or k141_74_74 or k141_74_77 or (k141_58_37 and k141_58_39) or (k141_58_37 and k141_74_77) or (k141_74_74 and k141_74_77) or (k141_101_6 and k141_58_37 and k141_74_74) or (k141_58_37 and k141_58_39 and k141_74_74) or (k141_58_37 and k141_74_74 and k141_74_77) or (k141_58_37 and k141_74_75 and k141_74_77) or (k141_58_37 and k141_58_38 and k141_74_74 and k141_74_77) or (k141_58_37 and k141_74_74 and k141_74_75 and k141_74_77)
   Rhea 29995, 29996; MetaNetX MNXR103338

150. R 3 Hydroxy acid transport diffusion C50   periplasm
   3 Hydroxypentanoic acid [periplasm] ⇌ 3 Hydroxypentanoic acid [cytosol]

151. D-ribose transport via ABC system (periplasm), EC 3.6.3.17
   ATP [cytosol] + H2O [cytosol] + D-Ribose [periplasm] → ADP [cytosol] + H+ [cytosol] + Phosphate [cytosol] + D-Ribose [cytosol]
   Genes: k141_76_7 or (k141_119_15 and k141_76_5) or (k141_77_5 and k141_77_6) or (k141_119_14 and k141_2_8 and k141_76_5) or (k141_2_8 and k141_2_9 and k141_58_139) or (k141_2_8 and k141_49_4 and k141_58_139) or (k141_119_14 and k141_2_8 and k141_31_32 and k141_76_5) or (k141_2_8 and k141_31_32 and k141_76_5 and k141_77_6) or (k141_2_8 and k141_61_175 and k141_76_5 and k141_77_6)
   Rhea 29903, 29904; MetaNetX MNXR104034

152. Salmochelin S4 transport via ABC system periplasm
   ATP [cytosol] + H2O [cytosol] + Salmochelin-S4 [cytosol] → ADP [cytosol] + H+ [cytosol] + Phosphate [cytosol] + Salmochelin-S4 [periplasm]
   Genes: k141_65_27 or k141_65_28
   MetaNetX MNXR104260

153. D-sorbitol transport via PEP:Pyr PTS (periplasm)
   Phosphoenolpyruvate [cytosol] + D-Sorbitol [periplasm] → Pyruvate [cytosol] + D-Sorbitol 6-phosphate [cytosol]
   Genes: k141_38_58 and k141_38_59 and k141_38_60 and k141_61_126 and k141_61_127
   MetaNetX MNXR104290

154. L-serine via sodium symport (periplasm)
   Sodium [periplasm] + L-Serine [periplasm] → Sodium [cytosol] + L-Serine [cytosol]
   Genes: k141_14_67
   Rhea 29575, 29576; MetaNetX MNXR104346

155. Sulfite transport via ABC system (periplasm)
   ATP [cytosol] + H2O [cytosol] + Sulfite [periplasm] → ADP [cytosol] + H+ [cytosol] + Phosphate [cytosol] + Sulfite [cytosol]
   Genes: (k141_58_39 and k141_74_76) or (k141_98_110 and k141_98_111)
   MetaNetX MNXR104458

156. Succinate transport via diffusion in (periplasm)
   Succinate [periplasm] ⇌ Succinate [cytosol]
   Genes: k141_61_258

157. Succinate transport via proton symport (2 H) (periplasm)
   2 H+ [periplasm] + Succinate [periplasm] → 2 H+ [cytosol] + Succinate [cytosol]
   Genes: k141_66_163
   Rhea 29303, 29304; MetaNetX MNXR104620

158. Sucrose transport via PEP:Pyr  (periplasm)
   Phosphoenolpyruvate [cytosol] + Sucrose [periplasm] → Pyruvate [cytosol] + Sucrose 6-phosphate [cytosol]
   Genes: k141_59_23 or (k141_61_126 and k141_61_127) or (k141_54_88 and k141_61_126 and k141_61_127)
   MetaNetX MNXR104643

159. Thymidine transport in via proton symport (periplasm)
   H+ [periplasm] + Thymidine [periplasm] → H+ [cytosol] + Thymidine [cytosol]
   Genes: k141_81_26
   Rhea 29955, 29956; MetaNetX MNXR104818

160. L-threonine transport via ABC system (periplasm)
   ATP [cytosol] + H2O [cytosol] + L-Threonine [periplasm] → ADP [cytosol] + H+ [cytosol] + Phosphate [cytosol] + L-Threonine [cytosol]
   Genes: k141_76_8 or (k141_31_32 and k141_76_8) or (k141_76_8 and k141_84_75) or (k141_49_4 and k141_76_8 and k141_84_75)
   MetaNetX MNXR104849

161. L-threonine  via sodium symport (periplasm)
   Sodium [periplasm] + L-Threonine [periplasm] → Sodium [cytosol] + L-Threonine [cytosol]
   Genes: k141_14_67
   MetaNetX MNXR104842

162. Trinitrotoluene transport via diffusion  periplasm to cytosol  irreversible
   2 4 6 Trinitrotoluene [periplasm] → 2 4 6 Trinitrotoluene [cytosol]

163. Trehalose transport via PEP:Pyr PTS (periplasm), EC 2.7.1.69
   Phosphoenolpyruvate [cytosol] + Trehalose [periplasm] → Pyruvate [cytosol] + Alpha,alpha'-Trehalose 6-phosphate [cytosol]
   Genes: k141_115_22 or (k141_112_96 and k141_61_127) or (k141_61_126 and k141_61_127) or (k141_112_96 and k141_61_126 and k141_61_127)
   MetaNetX MNXR104931

164. L-tryptophan reversible transport via proton symport (periplasm)
   H+ [periplasm] + L-Tryptophan [periplasm] → H+ [cytosol] + L-Tryptophan [cytosol]
   Genes: k141_106_116 or k141_54_74
   Rhea 28879, 28880; MetaNetX MNXR104950

165. Tetracycline transport
   H+ [periplasm] + Tetracycline [periplasm] → H+ [cytosol] + Tetracycline [cytosol]

166. L-tyrosine reversible transport via proton symport (periplasm)
   H+ [periplasm] + L-Tyrosine [periplasm] → H+ [cytosol] + L-Tyrosine [cytosol]
   Genes: k141_106_116 or k141_54_74
   Rhea 28875, 28876; MetaNetX MNXR105003

167. UHBZ1t LPAREN pp RPAREN
   4-Hydroxybenzoate [periplasm] + H+ [periplasm] → 4-Hydroxybenzoate [cytosol] + H+ [cytosol]
   Genes: k141_61_14
   MetaNetX MNXR105109

168. Uric acid transporter
   H+ [periplasm] + Urate [periplasm] → H+ [cytosol] + Urate [cytosol]
   Genes: k141_49_56

169. Uracil transport in via proton symport (periplasm)
   H+ [periplasm] + Uracil [periplasm] → H+ [cytosol] + Uracil [cytosol]
   Genes: k141_49_56 or k141_84_58
   Rhea 29239, 29240; MetaNetX MNXR105148

170. Urea transport via facilitate diffusion (periplasm)
   Urea [periplasm] ⇌ Urea [cytosol]
   Genes: k141_21_3 or k141_98_74
   Rhea 32799, 32800; MetaNetX MNXR105156

171. Uridine transport in via proton symport (periplasm)
   H+ [periplasm] + Uridine [periplasm] → H+ [cytosol] + Uridine [cytosol]
   Genes: k141_81_26
   Rhea 29951, 29952; MetaNetX MNXR105166

172. Xanthine transport in via proton symport (periplasm)
   H+ [periplasm] + Xanthine [periplasm] → H+ [cytosol] + Xanthine [cytosol]
   Genes: k141_49_56 or k141_84_58
   Rhea 29663, 29664; MetaNetX MNXR105227

173. Xanthine reversible transport (periplasm)
   Xanthine [periplasm] ⇌ Xanthine [cytosol]
   MetaNetX MNXR105226

174. D-xylose transport via ABC system (periplasm)
   ATP [cytosol] + H2O [cytosol] + D-Xylose [periplasm] → ADP [cytosol] + H+ [cytosol] + Phosphate [cytosol] + D-Xylose [cytosol]
   Genes: k141_76_6 and k141_76_7 and k141_76_8
   Rhea 29899, 29900; MetaNetX MNXR105268

175. L-arabinose transport via ABC system (periplasm), EC 3.6.3.17
   L-Arabinose [periplasm] + ATP [cytosol] + H2O [cytosol] → ADP [cytosol] + L-Arabinose [cytosol] + H+ [cytosol] + Phosphate [cytosol]
   Genes: (k141_2_8 and k141_77_5) or (k141_2_9 and k141_77_6) or (k141_77_5 and k141_77_6)
   MetaNetX MNXR95935

176. L-arabinose transport via proton antiport (periplasm)
   L-Arabinose [cytosol] + H+ [periplasm] → L-Arabinose [periplasm] + H+ [cytosol]
   MetaNetX MNXR95937

177. D-carnitine transport via ABC system (periplasm)
   ATP [cytosol] + D-Carnitine [periplasm] + H2O [cytosol] → ADP [cytosol] + D-Carnitine [cytosol] + H+ [cytosol] + Phosphate [cytosol]
   Genes: k141_58_81 and k141_58_82
   MetaNetX MNXR96902

178. L-carnitine/D-carnitine antiporter (periplasm)
   D-Carnitine [cytosol] + L-Carnitine [periplasm] → D-Carnitine [periplasm] + L-Carnitine [cytosol]
   MetaNetX MNXR96909

179. D-carnitine outward transport (H+ antiport)
   D-Carnitine [periplasm] + H+ [periplasm] → D-Carnitine [cytosol] + H+ [cytosol]
   Genes: k141_54_34
   MetaNetX MNXR96903

180. Chromate transport via ABC system (periplasm)
   ATP [cytosol] + Chromate [periplasm] + H2O [cytosol] → ADP [cytosol] + Chromate [cytosol] + H+ [cytosol] + Phosphate [cytosol]
   Genes: (k141_58_39 and k141_74_76) or (k141_98_110 and k141_98_111)
   MetaNetX MNXR96912

181. Chromate transport out via proton antiport (cytoplasm to periplasm)
   Chromate [cytosol] + H+ [periplasm] → Chromate [periplasm] + H+ [cytosol]
   MetaNetX MNXR96913

182. L-cysteine export via ABC system (cytoplasm to periplasm), EC 3.6.3.21
   ATP [cytosol] + L-Cysteine [cytosol] + H2O [cytosol] → ADP [cytosol] + L-Cysteine [periplasm] + H+ [cytosol] + Phosphate [cytosol]
   Genes: k141_41_10 or k141_66_143 or (k141_41_10 and k141_58_134)
   Rhea 29783, 29784; MetaNetX MNXR97026

183. L-cysteine uptake via ABC system (periplasm), EC 3.6.3.21
   ATP [cytosol] + L-Cysteine [periplasm] + H2O [cytosol] → ADP [cytosol] + L-Cysteine [cytosol] + H+ [cytosol] + Phosphate [cytosol]
   Genes: (k141_106_57 and k141_61_104 and k141_61_105) or (k141_112_88 and k141_61_104 and k141_66_86)
   Rhea 29783, 29784; MetaNetX MNXR97025

184. D-arabinose transport via ABC system (periplasm)
   D Arabinose [periplasm] + ATP [cytosol] + H2O [cytosol] → ADP [cytosol] + D Arabinose [cytosol] + H+ [cytosol] + Phosphate [cytosol]
   Genes: (k141_2_9 and k141_77_6) or (k141_77_5 and k141_77_6)
   MetaNetX MNXR95934

185. D-arabinose transport via proton antiport (periplasm)
   D Arabinose [cytosol] + H+ [periplasm] → D Arabinose [periplasm] + H+ [cytosol]
   MetaNetX MNXR97149

186. Glycine transport in via proton symport (periplasm)
   Glycine [periplasm] + H+ [periplasm] → Glycine [cytosol] + H+ [cytosol]
   Genes: k141_106_116
   Rhea 28899, 28900; MetaNetX MNXR100368

187. Glycine transport via facillitated diffusion
   Glycine [cytosol] ⇌ Glycine [periplasm]
   Genes: k141_21_3

188. Glutathione export via ABC system (cytoplasm to periplasm)
   ATP [cytosol] + Reduced glutathione [cytosol] + H2O [cytosol] → ADP [cytosol] + Reduced glutathione [periplasm] + H+ [cytosol] + Phosphate [cytosol]
   Genes: k141_41_10 or k141_65_27 or k141_66_143 or (k141_41_10 and k141_58_134)
   Rhea 29787, 29788; MetaNetX MNXR100447

189. Reduced glutathione via ABC system (periplasm)
   ATP [cytosol] + Reduced glutathione [periplasm] + H2O [cytosol] → ADP [cytosol] + Reduced glutathione [cytosol] + H+ [cytosol] + Phosphate [cytosol]
   Genes: (k141_106_45 and k141_106_46 and k141_106_47) or (k141_106_45 and k141_106_46 and k141_46_13) or (k141_106_45 and k141_106_46 and k141_106_47 and k141_106_49) or (k141_106_45 and k141_106_46 and k141_106_49 and k141_46_13)
   Rhea 29787, 29788; MetaNetX MNXR100448

190. L-isoleucine transport via ABC system (periplasm)
   ATP [cytosol] + H2O [cytosol] + L-Isoleucine [periplasm] → ADP [cytosol] + H+ [cytosol] + L-Isoleucine [cytosol] + Phosphate [cytosol]
   Genes: k141_74_67 or k141_76_8 or (k141_106_59 and k141_66_85) or (k141_31_32 and k141_76_8) or (k141_76_8 and k141_84_75) or (k141_49_4 and k141_76_8 and k141_84_75)
   Rhea 29819, 29820; MetaNetX MNXR100821

191. L-isoleucine transport out via proton antiport (periplasm)
   H+ [periplasm] + L-Isoleucine [cytosol] → H+ [cytosol] + L-Isoleucine [periplasm]
   Genes: k141_106_37

192. L-isoleucine reversible transport via proton symport (periplasm)
   H+ [periplasm] + L-Isoleucine [periplasm] → H+ [cytosol] + L-Isoleucine [cytosol]
   Genes: k141_112_90
   MetaNetX MNXR100822

193. Inosine transport in via proton symport (periplasm)
   H+ [periplasm] + Inosine [periplasm] → H+ [cytosol] + Inosine [cytosol]
   Genes: k141_81_26
   Rhea 29963, 29964; MetaNetX MNXR100850

194. Inosine transport out via proton antiport (perisplasm)
   H+ [periplasm] + Inosine [cytosol] → H+ [cytosol] + Inosine [periplasm]

195. L-leucine transport via ABC system (periplasm)
   ATP [cytosol] + H2O [cytosol] + L-Leucine [periplasm] → ADP [cytosol] + H+ [cytosol] + L-Leucine [cytosol] + Phosphate [cytosol]
   Genes: k141_74_19 or k141_74_67 or k141_76_8 or (k141_106_59 and k141_66_85) or (k141_31_32 and k141_76_8) or (k141_76_8 and k141_84_75) or (k141_49_4 and k141_76_8 and k141_84_75)
   Rhea 29807, 29808; MetaNetX MNXR101054

196. L-leucine transport out via proton antiport (periplasm)
   H+ [periplasm] + L-Leucine [cytosol] → H+ [cytosol] + L-Leucine [periplasm]
   Genes: k141_106_37

197. L-leucine reversible transport via proton symport (periplasm)
   H+ [periplasm] + L-Leucine [periplasm] → H+ [cytosol] + L-Leucine [cytosol]
   Genes: k141_112_90
   MetaNetX MNXR101055

198. L-methionine transport via ABC system (periplasm)
   ATP [cytosol] + H2O [cytosol] + L-Methionine [periplasm] → ADP [cytosol] + H+ [cytosol] + L-Methionine [cytosol] + Phosphate [cytosol]
   Genes: (k141_106_59 and k141_66_85) or (k141_54_69 and k141_54_70) or (k141_18_28 and k141_18_29 and k141_18_30) or (k141_54_69 and k141_54_70 and k141_54_71)
   Rhea 29779, 29780; MetaNetX MNXR101489

199. L-methionine tranport out via proton antiport (periplasm)
   H+ [periplasm] + L-Methionine [cytosol] → H+ [cytosol] + L-Methionine [periplasm]
   Genes: k141_106_37

200. Protoheme transport via ABC system  periplasm to cytosol
   ATP [cytosol] + H2O [cytosol] + Protoheme [periplasm] → ADP [cytosol] + H+ [cytosol] + Protoheme [cytosol] + Phosphate [cytosol]
   Genes: k141_18_53 and k141_54_77

201. Protoheme transport via ABC system (periplasm), EC 3.6.3.41
   ATP [cytosol] + H2O [cytosol] + Protoheme [cytosol] → ADP [cytosol] + H+ [cytosol] + Protoheme [periplasm] + Phosphate [cytosol]
   Rhea 19261, 19262; MetaNetX MNXR102624

202. Spermidine transport via ABC system (periplasm), EC 3.6.3.31
   ATP [cytosol] + H2O [cytosol] + Spermidine [periplasm] → ADP [cytosol] + H+ [cytosol] + Phosphate [cytosol] + Spermidine [cytosol]
   Genes: k141_74_74 or k141_74_77 or (k141_58_37 and k141_74_77) or (k141_58_37 and k141_74_74 and k141_74_77) or (k141_58_37 and k141_74_75 and k141_74_77) or (k141_58_37 and k141_58_38 and k141_74_74 and k141_74_77) or (k141_58_37 and k141_74_74 and k141_74_75 and k141_74_77)
   Rhea 29999, 30000; MetaNetX MNXR104494

203. Spermidine transport out via proton antiport (periplasm)
   H+ [periplasm] + Spermidine [cytosol] → H+ [cytosol] + Spermidine [periplasm]
   Rhea 28735, 28736; MetaNetX MNXR104497

204. L-valine transport via ABC system (periplasm)
   ATP [cytosol] + H2O [cytosol] + L-Valine [periplasm] → ADP [cytosol] + H+ [cytosol] + Phosphate [cytosol] + L-Valine [cytosol]
   Genes: k141_74_67 or k141_76_8 or (k141_106_59 and k141_66_85) or (k141_31_32 and k141_76_8) or (k141_76_8 and k141_84_75) or (k141_49_4 and k141_76_8 and k141_84_75)
   Rhea 29803, 29804; MetaNetX MNXR105187

205. L-valine transport out via proton antiport (periplasm)
   H+ [periplasm] + L-Valine [cytosol] → H+ [cytosol] + L-Valine [periplasm]
   Genes: k141_106_37

206. L-valine reversible transport via proton symport (periplasm)
   H+ [periplasm] + L-Valine [periplasm] → H+ [cytosol] + L-Valine [cytosol]
   Genes: k141_112_90
   MetaNetX MNXR105188

Subsystem: Transport, Inner Membrane